A KEGG organism pathway
Organism: Actinoalloteichus sp. GBA129-24 (Prokaryotes > Bacteria > Actinomycetota > Actinoalloteichus) (part 1 of 2)
Derived from the reference map by orthology, which does not show that the pathway is active here.

[Reaction sequence 1]
1. beta-D-Glucose 6-phosphate <=> D-Glucono-1,5-lactone 6-phosphate. beta-D-Glucose 6-phosphate + NADP+ <=> D-Glucono-1,5-lactone 6-phosphate + NADPH + H+ (R02736, EC 1.1.1.363, 1.1.1.49). Catalysed by glucose-6-phosphate 1-dehydrogenase: UA75_12485. Alternatively: beta-D-Glucose 6-phosphate + NAD+ <=> D-Glucono-1,5-lactone 6-phosphate + NADH + H+ (R10907, EC 1.1.1.363). Catalysed by glucose-6-phosphate 1-dehydrogenase: UA75_12485.
2. D-Glucono-1,5-lactone 6-phosphate <=> 6-Phospho-D-gluconate. D-Glucono-1,5-lactone 6-phosphate + H2O <=> 6-Phospho-D-gluconate (R02035, EC 3.1.1.31). Catalysed by 6-phosphogluconolactonase: UA75_12475; 6-phosphogluconolactonase: UA75_20500.
3. 6-Phospho-D-gluconate <=> D-Ribulose 5-phosphate. 6-Phospho-D-gluconate + NADP+ <=> D-Ribulose 5-phosphate + CO2 + NADPH + H+ (R01528, EC 1.1.1.44). Catalysed by 6-phosphogluconate dehydrogenase: UA75_00015, UA75_21775. Alternatively: 6-Phospho-D-gluconate + NAD+ <=> D-Ribulose 5-phosphate + CO2 + NADH + H+ (R10221, EC 1.1.1.343). Catalysed by 6-phosphogluconate dehydrogenase: UA75_00015, UA75_21775.
4. D-Ribulose 5-phosphate <=> D-Xylulose 5-phosphate (R01529, EC 5.1.3.1). Catalysed by ribulose-phosphate 3-epimerase: UA75_12380.
5. From the product of step 3: D-Ribulose 5-phosphate <=> D-Ribose 5-phosphate. D-Ribose 5-phosphate <=> D-Ribulose 5-phosphate (R01056, EC 5.3.1.6). Catalysed by ribose 5-phosphate isomerase B: UA75_07955, UA75_17630, UA75_20475.
6. D-Ribose 5-phosphate + D-Xylulose 5-phosphate <=> Sedoheptulose 7-phosphate + D-Glyceraldehyde 3-phosphate. Sedoheptulose 7-phosphate + D-Glyceraldehyde 3-phosphate <=> D-Ribose 5-phosphate + D-Xylulose 5-phosphate (R01641, EC 2.2.1.1). Catalysed by transketolase: UA75_12500, UA75_19150.
7. Sedoheptulose 7-phosphate + D-Glyceraldehyde 3-phosphate <=> D-Erythrose 4-phosphate + D-Fructose 6-phosphate (R08575, EC 2.2.1.2). Catalysed by transaldolase: UA75_12495.
8. D-Erythrose 4-phosphate + D-Xylulose 5-phosphate <=> D-Fructose 6-phosphate + D-Glyceraldehyde 3-phosphate. D-Fructose 6-phosphate + D-Glyceraldehyde 3-phosphate <=> D-Erythrose 4-phosphate + D-Xylulose 5-phosphate (R01067, EC 2.2.1.1). Catalysed by transketolase: UA75_12500, UA75_19150.
9. D-Fructose 6-phosphate <=> alpha-D-Glucose 6-phosphate. alpha-D-Glucose 6-phosphate <=> D-Fructose 6-phosphate (R13199, EC 5.3.1.9). Catalysed by glucose-6-phosphate isomerase: UA75_12490.
10. alpha-D-Glucose 6-phosphate <=> beta-D-Glucose 6-phosphate (R02739, EC 5.3.1.9). Catalysed by glucose-6-phosphate isomerase: UA75_12490.

[Reaction sequence 2]
1. L-Aspartate <=> 4-Phospho-L-aspartate. ATP + L-Aspartate <=> ADP + 4-Phospho-L-aspartate (R00480, EC 2.7.2.4). Catalysed by aspartate kinase: UA75_01090.
2. 4-Phospho-L-aspartate <=> L-Aspartate 4-semialdehyde. L-Aspartate 4-semialdehyde + Orthophosphate + NADP+ <=> 4-Phospho-L-aspartate + NADPH + H+ (R02291, EC 1.2.1.11). Catalysed by aspartate-semialdehyde dehydrogenase: UA75_01095.
3. L-Aspartate 4-semialdehyde <=> L-2,4-Diaminobutanoate. L-Glutamate + L-Aspartate 4-semialdehyde <=> 2-Oxoglutarate + L-2,4-Diaminobutanoate (R06977, EC 2.6.1.76). Catalysed by diaminobutyrate-2-oxoglutarate transaminase: UA75_01840.
4. L-2,4-Diaminobutanoate <=> N(gamma)-Acetyldiaminobutyrate. L-2,4-Diaminobutanoate + Acetyl-CoA <=> N(gamma)-Acetyldiaminobutyrate + CoA (R06978, EC 2.3.1.178). Catalysed by L-2,4-diaminobutyric acid acetyltransferase: UA75_01835.
5. N(gamma)-Acetyldiaminobutyrate <=> Ectoine. N(gamma)-Acetyldiaminobutyrate <=> H2O + Ectoine (R06979, EC 4.2.1.108). Catalysed by L-ectoine synthase: UA75_01845, UA75_06910.

[Reaction sequence 3]
1. beta-D-Glucose 6-phosphate <=> D-Glucono-1,5-lactone 6-phosphate. Reaction R02736 (UA75_12485), as in step 1 of reaction sequence 1.
2. D-Glucono-1,5-lactone 6-phosphate <=> 6-Phospho-D-gluconate. Reaction R02035 (UA75_12475, UA75_20500), as in step 2 of reaction sequence 1.
3. 6-Phospho-D-gluconate <=> 2-Dehydro-3-deoxy-6-phospho-D-gluconate. 6-Phospho-D-gluconate <=> 2-Dehydro-3-deoxy-6-phospho-D-gluconate + H2O (R02036, EC 4.2.1.12). Catalysed by phosphogluconate dehydratase: UA75_08530.
4. 2-Dehydro-3-deoxy-6-phospho-D-gluconate <=> D-Glyceraldehyde 3-phosphate + Pyruvate (R05605, EC 4.1.2.14). Catalysed by 2-dehydro-3-deoxyphosphogluconate aldolase / (4S)-4-hydroxy-2-oxoglutarate aldolase: UA75_08525, UA75_13430, UA75_20025, UA75_23245.

[Reaction sequence 4 (genes listed for only part of it)]
1. CO2 + D-Ribulose 1,5-bisphosphate <=> 3-Phospho-D-glycerate. Reaction R00024. No gene is listed for this step.
2. 3-Phospho-D-glycerate <=> 3-Phospho-D-glyceroyl phosphate. ATP + 3-Phospho-D-glycerate <=> ADP + 3-Phospho-D-glyceroyl phosphate (R01512, EC 2.7.2.3). Catalysed by phosphoglycerate kinase: UA75_12435.
3. 3-Phospho-D-glyceroyl phosphate <=> D-Glyceraldehyde 3-phosphate. D-Glyceraldehyde 3-phosphate + Orthophosphate + NAD+ <=> 3-Phospho-D-glyceroyl phosphate + NADH + H+ (R01061, EC 1.2.1.12). Catalysed by glyceraldehyde 3-phosphate dehydrogenase (phosphorylating): UA75_12430.
4. D-Glyceraldehyde 3-phosphate <=> Glycerone phosphate (R01015, EC 5.3.1.1). Catalysed by triosephosphate isomerase (TIM): UA75_12440.
5. D-Glyceraldehyde 3-phosphate + Glycerone phosphate <=> D-Fructose 1,6-bisphosphate. D-Fructose 1,6-bisphosphate <=> Glycerone phosphate + D-Glyceraldehyde 3-phosphate (R01068, EC 4.1.2.13). Catalysed by fructose-bisphosphate aldolase, class II: UA75_20320, UA75_29990.
6. D-Fructose 1,6-bisphosphate <=> D-Fructose 6-phosphate. D-Fructose 1,6-bisphosphate + H2O <=> D-Fructose 6-phosphate + Orthophosphate (R00762, EC 3.1.3.11). Catalysed by fructose-1,6-bisphosphatase II: UA75_04235.
7. D-Fructose 6-phosphate + D-Glyceraldehyde 3-phosphate <=> D-Erythrose 4-phosphate + D-Xylulose 5-phosphate. Reaction R01067 (UA75_12500, UA75_19150), as in step 8 of reaction sequence 1.
8. D-Erythrose 4-phosphate + Glycerone phosphate <=> Sedoheptulose 1,7-bisphosphate. Sedoheptulose 1,7-bisphosphate <=> Glycerone phosphate + D-Erythrose 4-phosphate (R01829, EC 4.1.2.13). Catalysed by fructose-bisphosphate aldolase, class II: UA75_20320, UA75_29990.
9. From the product of step 7: D-Erythrose 4-phosphate + D-Fructose 6-phosphate <=> Sedoheptulose 7-phosphate + D-Glyceraldehyde 3-phosphate. Reaction R08575 (UA75_12495), as in step 7 of reaction sequence 1.
10. From the product of step 8: Sedoheptulose 1,7-bisphosphate <=> Sedoheptulose 7-phosphate. Reaction R01845. No gene is listed for this step.
11. Sedoheptulose 7-phosphate + D-Glyceraldehyde 3-phosphate <=> D-Ribose 5-phosphate + D-Xylulose 5-phosphate. Reaction R01641 (UA75_12500, UA75_19150), as in step 6 of reaction sequence 1.
12. D-Ribose 5-phosphate <=> D-Ribulose 5-phosphate. Reaction R01056 (UA75_07955, UA75_17630, UA75_20475), as in step 5 of reaction sequence 1.
13. From the product of step 11: D-Xylulose 5-phosphate <=> D-Ribulose 5-phosphate. Reaction R01529 (UA75_12380), as in step 4 of reaction sequence 1.
14. D-Ribulose 5-phosphate <=> D-Ribulose 1,5-bisphosphate. Reaction R01523. No gene is listed for this step.

[Reaction sequence 5 (genes listed for only part of it)]
1. Acetyl-CoA <=> Pyruvate. 2 Reduced ferredoxin + Acetyl-CoA + CO2 + 2 H+ <=> 2 Oxidized ferredoxin + Pyruvate + CoA (R01196, EC 1.2.7.11). Catalysed by 2-oxoglutarate/2-oxoacid ferredoxin oxidoreductase subunit alpha: UA75_02655; 2-oxoglutarate/2-oxoacid ferredoxin oxidoreductase subunit beta: UA75_02650.
2. Pyruvate <=> Phosphoenolpyruvate. Reaction R00199 or R00206. No gene is listed for this step.
3. Phosphoenolpyruvate <=> Oxaloacetate. Reaction R00345. No gene is listed for this step.
Alternative to steps 2-3: Pyruvate <=> Oxaloacetate. ATP + Pyruvate + HCO3- <=> ADP + Orthophosphate + Oxaloacetate (R00344, EC 6.4.1.1). Catalysed by pyruvate carboxylase: UA75_26215.
4. Oxaloacetate <=> (S)-Malate. (S)-Malate + NAD+ <=> Oxaloacetate + NADH + H+ (R00342, EC 1.1.1.37). Catalysed by malate dehydrogenase: UA75_28125.
5. (S)-Malate <=> Fumarate. (S)-Malate <=> Fumarate + H2O (R01082, EC 4.2.1.2). Catalysed by fumarate hydratase, class II: UA75_04220.
6. Fumarate <=> Succinate. Quinone + Succinate <=> Hydroquinone + Fumarate (R02164, EC 1.3.5.1). Catalysed by succinate dehydrogenase flavoprotein subunit: UA75_28050; succinate dehydrogenase iron-sulfur subunit: UA75_28055; succinate dehydrogenase cytochrome b subunit: UA75_28040; succinate dehydrogenase membrane anchor subunit: UA75_28045.
7. Succinate <=> Succinyl-CoA. ATP + Succinate + CoA <=> ADP + Orthophosphate + Succinyl-CoA (R00405, EC 6.2.1.5). Catalysed by succinyl-CoA synthetase alpha subunit: UA75_28215; succinyl-CoA synthetase beta subunit: UA75_28220.
8. Succinyl-CoA <=> 2-Oxoglutarate. 2 Reduced ferredoxin + Succinyl-CoA + CO2 + 2 H+ <=> 2 Oxidized ferredoxin + 2-Oxoglutarate + CoA (R01197, EC 1.2.7.11, 1.2.7.3). Catalysed by 2-oxoglutarate/2-oxoacid ferredoxin oxidoreductase subunit alpha: UA75_02655; 2-oxoglutarate/2-oxoacid ferredoxin oxidoreductase subunit beta: UA75_02650.
9. 2-Oxoglutarate <=> Isocitrate. Isocitrate + NADP+ <=> 2-Oxoglutarate + CO2 + NADPH + H+ (R00267, EC 1.1.1.42). Catalysed by isocitrate dehydrogenase: UA75_28105.
10. Isocitrate <=> cis-Aconitate. Isocitrate <=> cis-Aconitate + H2O (R01900, EC 4.2.1.3). Catalysed by aconitate hydratase A / 2-methylisocitrate dehydratase: UA75_11560.
11. cis-Aconitate <=> Citrate. Citrate <=> cis-Aconitate + H2O (R01325, EC 4.2.1.3). Catalysed by aconitate hydratase A / 2-methylisocitrate dehydratase: UA75_11560.
12. Citrate <=> (3S)-Citryl-CoA. Reaction R01322. No gene is listed for this step.
13. (3S)-Citryl-CoA <=> Oxaloacetate + Acetyl-CoA. Reaction R00354. No gene is listed for this step.

[Reaction sequence 6]
1. 5-Amino-6-(1-D-ribitylamino)uracil <=> 5-Amino-5-(4-hydroxybenzyl)-6-(D-ribitylimino)-5,6-dihydrouracil. 5-Amino-6-(1-D-ribitylamino)uracil + L-Tyrosine + S-Adenosyl-L-methionine <=> 5-Amino-5-(4-hydroxybenzyl)-6-(D-ribitylimino)-5,6-dihydrouracil + Iminoglycine + L-Methionine + 5'-Deoxyadenosine (R12161, EC 2.5.1.147). Catalysed by FO synthase: UA75_18405.
2. 5-Amino-5-(4-hydroxybenzyl)-6-(D-ribitylimino)-5,6-dihydrouracil <=> 7,8-Didemethyl-8-hydroxy-5-deazariboflavin. 5-Amino-5-(4-hydroxybenzyl)-6-(D-ribitylimino)-5,6-dihydrouracil + S-Adenosyl-L-methionine <=> 7,8-Didemethyl-8-hydroxy-5-deazariboflavin + Ammonia + L-Methionine + 5'-Deoxyadenosine (R12162, EC 4.3.1.32). Catalysed by FO synthase: UA75_18405.
3. New starting compound: (2S)-2-Phospholactate <=> (2S)-Lactyl-2-diphospho-5'-guanosine. (2S)-2-Phospholactate + GTP <=> (2S)-Lactyl-2-diphospho-5'-guanosine + Diphosphate (R09397, EC 2.7.7.68). Catalysed by 2-phospho-L-lactate/phosphoenolpyruvate guanylyltransferase: UA75_26405.
4. (2S)-Lactyl-2-diphospho-5'-guanosine + 7,8-Didemethyl-8-hydroxy-5-deazariboflavin <=> Coenzyme F420-0. 7,8-Didemethyl-8-hydroxy-5-deazariboflavin + (2S)-Lactyl-2-diphospho-5'-guanosine <=> Coenzyme F420-0 + GMP (R09398, EC 2.7.8.28). Catalysed by LPPG:FO 2-phospho-L-lactate transferase: UA75_27200.
5. Coenzyme F420-0 <=> Coenzyme F420-1. Coenzyme F420-0 + GTP + L-Glutamate <=> Coenzyme F420-1 + GDP + Orthophosphate (R09399, EC 6.3.2.31). Catalysed by coenzyme F420-0:L-glutamate ligase / coenzyme F420-1:gamma-L-glutamate ligase: UA75_23080; dehydro coenzyme F420 reductase / coenzyme F420-0:L-glutamate ligase / coenzyme F420-1:gamma-L-glutamate ligase: UA75_27205.
6. Coenzyme F420-1 <=> Coenzyme F420. Coenzyme F420-1 + GTP + L-Glutamate <=> Coenzyme F420 + GDP + Orthophosphate (R09400, EC 6.3.2.34). Catalysed by coenzyme F420-0:L-glutamate ligase / coenzyme F420-1:gamma-L-glutamate ligase: UA75_23080; dehydro coenzyme F420 reductase / coenzyme F420-0:L-glutamate ligase / coenzyme F420-1:gamma-L-glutamate ligase: UA75_27205.

[Reaction sequence 7 (genes listed for only part of it)]
1. Phenylacetic acid <=> Phenylacetyl-CoA. Reaction R02539. No gene is listed for this step.
2. Phenylacetyl-CoA <=> 2-(1,2-Epoxy-1,2-dihydrophenyl)acetyl-CoA. Phenylacetyl-CoA + Oxygen + NADPH + H+ <=> 2-(1,2-Epoxy-1,2-dihydrophenyl)acetyl-CoA + H2O + NADP+ (R09838, EC 1.14.13.149). Catalysed by ring-1,2-phenylacetyl-CoA epoxidase subunit PaaA: UA75_02520; ring-1,2-phenylacetyl-CoA epoxidase subunit PaaB: UA75_02525; ring-1,2-phenylacetyl-CoA epoxidase subunit PaaC: UA75_02530; ring-1,2-phenylacetyl-CoA epoxidase subunit PaaD: UA75_02535; ring-1,2-phenylacetyl-CoA epoxidase subunit PaaE: UA75_02540.
3. 2-(1,2-Epoxy-1,2-dihydrophenyl)acetyl-CoA <=> 2-Oxepin-2(3H)-ylideneacetyl-CoA (R09837, EC 5.3.3.18). Catalysed by 2-(1,2-epoxy-1,2-dihydrophenyl)acetyl-CoA isomerase: UA75_04650.
4. 2-Oxepin-2(3H)-ylideneacetyl-CoA <=> 3-Oxo-5,6-dehydrosuberyl-CoA semialdehyde. Reaction R09836. No gene is listed for this step.
5. 3-Oxo-5,6-dehydrosuberyl-CoA semialdehyde <=> 3-Oxo-5,6-dehydrosuberyl-CoA. Reaction R09820. No gene is listed for this step.
6. 3-Oxo-5,6-dehydrosuberyl-CoA <=> 5-Carboxy-2-pentenoyl-CoA. 3-Oxo-5,6-dehydrosuberyl-CoA + CoA <=> 5-Carboxy-2-pentenoyl-CoA + Acetyl-CoA (R09839, EC 2.3.1.223). Catalysed by 2-(1,2-epoxy-1,2-dihydrophenyl)acetyl-CoA isomerase: UA75_04650.
7. 5-Carboxy-2-pentenoyl-CoA <=> (3S)-3-Hydroxyadipyl-CoA. 5-Carboxy-2-pentenoyl-CoA + H2O <=> (3S)-3-Hydroxyadipyl-CoA (R06942, EC 4.2.1.17). Catalysed by enoyl-CoA hydratase: UA75_06365.
8. (3S)-3-Hydroxyadipyl-CoA <=> 3-Oxoadipyl-CoA. (3S)-3-Hydroxyadipyl-CoA + NAD+ <=> 3-Oxoadipyl-CoA + NADH + H+ (R06941, EC 1.1.1.157). Catalysed by 3-hydroxybutyryl-CoA dehydrogenase: UA75_17075, UA75_20190.
9. 3-Oxoadipyl-CoA <=> Succinyl-CoA. Succinyl-CoA + Acetyl-CoA <=> CoA + 3-Oxoadipyl-CoA (R00829, EC 2.3.1.16). Catalysed by acetyl-CoA acyltransferase: UA75_11785, UA75_24250.

[Reaction sequence 8 (genes listed for only part of it)]
1. Oxaloacetate + Propanoyl-CoA <=> 2-Methylcitrate. Reaction R00931. No gene is listed for this step.
2. 2-Methylcitrate <=> 2-Methyl-trans-aconitate. Reaction R11263. No gene is listed for this step.
3. 2-Methyl-trans-aconitate <=> (Z)-But-2-ene-1,2,3-tricarboxylate. Reaction R11264. No gene is listed for this step.
4. (Z)-But-2-ene-1,2,3-tricarboxylate <=> (2S,3R)-3-Hydroxybutane-1,2,3-tricarboxylate. (2S,3R)-3-Hydroxybutane-1,2,3-tricarboxylate <=> (Z)-But-2-ene-1,2,3-tricarboxylate + H2O (R04425, EC 4.2.1.99). Catalysed by aconitate hydratase A / 2-methylisocitrate dehydratase: UA75_11560.
5. (2S,3R)-3-Hydroxybutane-1,2,3-tricarboxylate <=> Succinate. (2S,3R)-3-Hydroxybutane-1,2,3-tricarboxylate <=> Pyruvate + Succinate (R00409, EC 4.1.3.30). Catalysed by isocitrate/methylisocitrate lyase: UA75_04340.
6. Succinate <=> Fumarate. Reaction R02164 (UA75_28050, UA75_28055, UA75_28040, UA75_28045), as in step 6 of reaction sequence 5.
7. Fumarate <=> (S)-Malate. Reaction R01082 (UA75_04220), as in step 5 of reaction sequence 5.
8. (S)-Malate <=> Oxaloacetate. Reaction R00342 (UA75_28125), as in step 4 of reaction sequence 5. Alternatively: (S)-Malate + Quinone <=> Oxaloacetate + Hydroquinone (R00361, EC 1.1.5.4). Catalysed by malate dehydrogenase (quinone): UA75_05545.

[Reaction sequence 9 (genes listed for only part of it)]
1. Sulfate <=> Adenylyl sulfate. ATP + Sulfate <=> Diphosphate + Adenylyl sulfate (R00529, EC 2.7.7.4). Catalysed by sulfate adenylyltransferase subunit 1: UA75_25125; sulfate adenylyltransferase subunit 2: UA75_25120.
2. Adenylyl sulfate <=> 3'-Phosphoadenylyl sulfate. Reaction R00509. No gene is listed for this step.
3. 3'-Phosphoadenylyl sulfate <=> Sulfite. Thioredoxin + 3'-Phosphoadenylyl sulfate <=> Thioredoxin disulfide + Sulfite + Adenosine 3',5'-bisphosphate (R02021, EC 1.8.4.8). Catalysed by phosphoadenosine phosphosulfate reductase: UA75_25115.
4. Sulfite <=> Hydrogen sulfide. Hydrogen sulfide + 6 Oxidized ferredoxin + 3 H2O <=> Sulfite + 6 Reduced ferredoxin + 6 H+ (R00859, EC 1.8.7.1). Catalysed by sulfite reductase (ferredoxin): UA75_25105.

[Reaction sequence 10]
1. Nitrate <=> Nitrite. Nitrite + Acceptor + H2O <=> Nitrate + Reduced acceptor (R00798, EC 1.7.99.-). Catalysed by assimilatory nitrate reductase electron transfer subunit: UA75_09350; assimilatory nitrate reductase catalytic subunit: UA75_09355.
2. Nitrite <=> Ammonia. Ammonia + 3 NAD+ + 2 H2O <=> Nitrite + 3 NADH + 3 H+ (R00787, EC 1.7.1.15). Catalysed by nitrite reductase (NADH) large subunit: UA75_09340; nitrite reductase (NADH) small subunit: UA75_09335.

[Reaction sequence 11 (genes listed for only part of it)]
1. Catechol <=> cis,cis-Muconate. Reaction R00817. No gene is listed for this step.
2. cis,cis-Muconate <=> (S)-5-Oxo-2,5-dihydrofuran-2-acetate (R06989, EC 5.5.1.1). Catalysed by muconate cycloisomerase: UA75_13960.
3. (S)-5-Oxo-2,5-dihydrofuran-2-acetate <=> 2-Oxo-2,3-dihydrofuran-5-acetate. Reaction R06990. No gene is listed for this step.
4. 2-Oxo-2,3-dihydrofuran-5-acetate <=> 3-Oxoadipate. 2-Oxo-2,3-dihydrofuran-5-acetate + H2O <=> 3-Oxoadipate (R02991, EC 3.1.1.24). Catalysed by 3-oxoadipate enol-lactonase: UA75_20155, UA75_22785.

[Further reactions]
Acetyl-CoA <=> Malonyl-CoA. ATP + Acetyl-CoA + HCO3- <=> ADP + Orthophosphate + Malonyl-CoA (R00742, EC 6.4.1.2). Catalysed by acetyl-CoA carboxylase, biotin carboxylase subunit: UA75_11140; acetyl-CoA carboxylase biotin carboxyl carrier protein: UA75_11135; acetyl-CoA/propionyl-CoA/long-chain acyl-CoA carboxylase, biotin carboxylase, biotin carboxyl carrier protein: UA75_27530.
3-Hydroxypropionyl-CoA <=> Propenoyl-CoA. 3-Hydroxypropionyl-CoA <=> Propenoyl-CoA + H2O (R03045, EC 4.2.1.17). Catalysed by enoyl-CoA hydratase: UA75_06365.
Propanoyl-CoA <=> (S)-Methylmalonyl-CoA. ATP + Propanoyl-CoA + HCO3- <=> ADP + Orthophosphate + (S)-Methylmalonyl-CoA (R01859, EC 6.4.1.3). Catalysed by acetyl-CoA/propionyl-CoA/long-chain acyl-CoA carboxylase, biotin carboxylase, biotin carboxyl carrier protein: UA75_27530; propionyl-CoA/long-chain acyl-CoA carboxylase carboxyl transferase subunit: UA75_27455; acyl-CoA carboxylase epsilon subunit: UA75_27460.
(S)-Methylmalonyl-CoA <=> (R)-Methylmalonyl-CoA. (R)-Methylmalonyl-CoA <=> (S)-Methylmalonyl-CoA (R02765, EC 5.1.99.1). Catalysed by methylmalonyl-CoA/ethylmalonyl-CoA epimerase: UA75_07180.
(R)-Methylmalonyl-CoA <=> Succinyl-CoA (R00833, EC 5.4.99.2). Catalysed by methylmalonyl-CoA mutase, N-terminal domain: UA75_27795.
Crotonoyl-CoA <=> (S)-3-Hydroxybutanoyl-CoA. (S)-3-Hydroxybutanoyl-CoA <=> Crotonoyl-CoA + H2O (R03026, EC 4.2.1.17). Catalysed by enoyl-CoA hydratase: UA75_06365.
Acetoacetyl-CoA <=> Acetyl-CoA. 2 Acetyl-CoA <=> CoA + Acetoacetyl-CoA (R00238, EC 2.3.1.16, 2.3.1.9). Catalysed by acetyl-CoA C-acetyltransferase: UA75_03940, UA75_07190; acetyl-CoA acyltransferase: UA75_11785, UA75_24250.
(2S)-Ethylmalonyl-CoA <=> (2R)-Ethylmalonyl-CoA (R09979, EC 5.1.99.1). Catalysed by methylmalonyl-CoA/ethylmalonyl-CoA epimerase: UA75_07180.
Oxaloacetate + Acetyl-CoA <=> Citrate. Citrate + CoA <=> Acetyl-CoA + H2O + Oxaloacetate (R00351, EC 2.3.3.1). Catalysed by citrate synthase: UA75_14220, UA75_14225, UA75_28760.
Isocitrate <=> Oxalosuccinate. Isocitrate + NADP+ <=> Oxalosuccinate + NADPH + H+ (R01899, EC 1.1.1.42). Catalysed by isocitrate dehydrogenase: UA75_28105.
Oxalosuccinate <=> 2-Oxoglutarate. Oxalosuccinate <=> 2-Oxoglutarate + CO2 (R00268, EC 1.1.1.42). Catalysed by isocitrate dehydrogenase: UA75_28105.
2-Oxoglutarate <=> L-Glutamate. L-Glutamate + NADP+ + H2O <=> 2-Oxoglutarate + Ammonia + NADPH + H+ (R00248, EC 1.4.1.13, 1.4.1.3). Catalysed by glutamate dehydrogenase (NAD(P)+): UA75_06905; glutamate synthase (NADPH) large chain: UA75_21820; glutamate synthase (NADPH) small chain: UA75_21815.
5-Oxopentanoate <=> Glutarate. 5-Oxopentanoate + NAD+ + H2O <=> Glutarate + NADH + H+ (R02401, EC 1.2.1.20). Catalysed by succinate-semialdehyde dehydrogenase / glutarate-semialdehyde dehydrogenase: UA75_11725.
(S)-2-Hydroxyglutarate <=> 2-Oxoglutarate. (S)-2-Hydroxyglutarate + Quinone <=> 2-Oxoglutarate + Hydroquinone (R12217, EC 1.1.5.13). Catalysed by (S)-2-hydroxyglutarate dehydrogenase: UA75_00675.
Glutaryl-CoA <=> Crotonoyl-CoA. Glutaryl-CoA + Electron-transferring flavoprotein <=> Crotonoyl-CoA + Reduced electron-transferring flavoprotein + CO2 (R02488, EC 1.3.8.6). Catalysed by glutaryl-CoA dehydrogenase: UA75_29415.
Glycine <=> L-Serine. 5,10-Methylenetetrahydrofolate + Glycine + H2O <=> Tetrahydrofolate + L-Serine (R00945, EC 2.1.2.1). Catalysed by glycine hydroxymethyltransferase: UA75_07015.
L-Serine <=> Hydroxypyruvate. L-Serine + Glyoxylate <=> Hydroxypyruvate + Glycine (R00588, EC 2.6.1.45). Catalysed by alanine-glyoxylate transaminase / serine-glyoxylate transaminase / serine-pyruvate transaminase: UA75_10300.
D-Glycerate <=> 2-Phospho-D-glycerate. D-Glycerate + ATP <=> 2-Phospho-D-glycerate + ADP (R08572, EC 2.7.1.165). Catalysed by glycerate 2-kinase: UA75_22280, UA75_25585.
2-Phospho-D-glycerate <=> Phosphoenolpyruvate. 2-Phospho-D-glycerate <=> Phosphoenolpyruvate + H2O (R00658, EC 4.2.1.11). Catalysed by enolase 1/2/3: UA75_03830.
trans-Cinnamate <=> cis-3-(3-Carboxyethenyl)-3,5-cyclohexadiene-1,2-diol. trans-Cinnamate + Oxygen + NADH + H+ <=> cis-3-(3-Carboxyethenyl)-3,5-cyclohexadiene-1,2-diol + NAD+ (R06783, EC 1.14.12.19). Catalysed by 3-phenylpropionate/trans-cinnamate dioxygenase ferredoxin component: UA75_06585, UA75_12610.
2-Hydroxy-6-ketononatrienedioate <=> 2-Hydroxy-2,4-pentadienoate. 2-Hydroxy-6-ketononatrienedioate + H2O <=> 2-Hydroxy-2,4-pentadienoate + Fumarate (R06789, EC 3.7.1.14). Catalysed by 2-hydroxy-6-oxonona-2,4-dienedioate hydrolase: UA75_05770.
5,10-Methylenetetrahydromethanopterin <=> 5-Methyl-5,6,7,8-tetrahydromethanopterin. 5,10-Methylenetetrahydromethanopterin + Reduced coenzyme F420 <=> 5-Methyl-5,6,7,8-tetrahydromethanopterin + Coenzyme F420 (R04464, EC 1.5.98.2). Catalysed by 5,10-methylenetetrahydromethanopterin reductase: UA75_05060.
Acetate <=> Acetyl phosphate. ATP + Acetate <=> ADP + Acetyl phosphate (R00315, EC 2.7.2.1). Catalysed by acetate kinase: UA75_11860.
Acetate <=> Acetyl-CoA. ATP + Acetate + CoA <=> AMP + Diphosphate + Acetyl-CoA (R00235, EC 6.2.1.1). Catalysed by acetyl-CoA synthetase: UA75_01320.
10-Formyltetrahydrofolate <=> 5,10-Methenyltetrahydrofolate. 5,10-Methenyltetrahydrofolate + H2O <=> 10-Formyltetrahydrofolate + H+ (R01655, EC 3.5.4.9). Catalysed by methylenetetrahydrofolate dehydrogenase (NADP+) / methenyltetrahydrofolate cyclohydrolase: UA75_15535, UA75_28140.
5,10-Methenyltetrahydrofolate <=> 5,10-Methylenetetrahydrofolate. 5,10-Methylenetetrahydrofolate + NADP+ <=> 5,10-Methenyltetrahydrofolate + NADPH (R01220, EC 1.5.1.5). Catalysed by methylenetetrahydrofolate dehydrogenase (NADP+) / methenyltetrahydrofolate cyclohydrolase: UA75_15535, UA75_28140.
5,10-Methylenetetrahydrofolate <=> 5-Methyltetrahydrofolate. 5-Methyltetrahydrofolate + NAD+ <=> 5,10-Methylenetetrahydrofolate + NADH + H+ (R07168, EC 1.5.1.54). Catalysed by methylenetetrahydrofolate reductase (NADH): UA75_25250.
Maleic acid <=> Fumarate (R01087, EC 5.2.1.1). Catalysed by maleate isomerase: UA75_11710, UA75_21005, UA75_24025.
(2R)-O-Phospho-3-sulfolactate <=> (2R)-3-Sulfolactate. (2R)-O-Phospho-3-sulfolactate + H2O <=> (2R)-3-Sulfolactate + Orthophosphate (R05789, EC 3.1.3.71). Catalysed by 2-phosphosulfolactate phosphatase: UA75_07950.
(2R)-3-Sulfolactate <=> 3-Sulfopyruvate. (2R)-3-Sulfolactate + NAD+ <=> 3-Sulfopyruvate + NADH + H+ (R07136, EC 1.1.1.37). Catalysed by malate dehydrogenase: UA75_28125.
D-Galactonate <=> 2-Dehydro-3-deoxy-D-galactonate. D-Galactonate <=> 2-Dehydro-3-deoxy-D-galactonate + H2O (R03033, EC 4.2.1.6). Catalysed by galactonate dehydratase: UA75_04010, UA75_13425.
2-Dehydro-3-deoxy-D-gluconate <=> 2-Dehydro-3-deoxy-6-phospho-D-gluconate. ATP + 2-Dehydro-3-deoxy-D-gluconate <=> ADP + 2-Dehydro-3-deoxy-6-phospho-D-gluconate (R01541, EC 2.7.1.45). Catalysed by 2-dehydro-3-deoxygluconokinase: UA75_13435, UA75_20045, UA75_21600, UA75_23240.
D-Fructose 6-phosphate <=> D-Fructose 1,6-bisphosphate. ATP + D-Fructose 6-phosphate <=> ADP + D-Fructose 1,6-bisphosphate (R00756, EC 2.7.1.11). Catalysed by ATP-dependent phosphofructokinase / diphosphate-dependent phosphofructokinase: UA75_25395.
Anthranilate <=> Catechol. Anthranilate + Oxygen + NADH + H+ <=> Catechol + Ammonia + CO2 + NAD+ (R00823, EC 1.14.12.1). Catalysed by anthranilate 1,2-dioxygenase small subunit: UA75_12805.
Anthranilate <=> Catechol. Anthranilate + Oxygen + NADPH + H+ <=> Catechol + Ammonia + CO2 + NADP+ (R00825, EC 1.14.12.1). Catalysed by anthranilate 1,2-dioxygenase small subunit: UA75_12805.
Salicylate <=> 2,5-Dihydroxybenzoate. Salicylate + NADH + Oxygen + H+ <=> 2,5-Dihydroxybenzoate + NAD+ + H2O (R07709, EC 1.14.13.172). Catalysed by salicylate 5-hydroxylase large subunit: UA75_12800.
Salicylate <=> 2,5-Dihydroxybenzoate. Salicylate + NADPH + Oxygen + H+ <=> 2,5-Dihydroxybenzoate + NADP+ + H2O (R07710, EC 1.14.13.172). Catalysed by salicylate 5-hydroxylase large subunit: UA75_12800.
Acetaldehyde <=> Acetate. Acetaldehyde + NAD+ + H2O <=> Acetate + NADH + H+ (R00710, EC 1.2.1.3). Catalysed by aldehyde dehydrogenase (NAD+): UA75_07935, UA75_13660, UA75_14970, UA75_27945.
Glycolate <=> Glyoxylate. Glycolate + Oxygen <=> Glyoxylate + Hydrogen peroxide (R00475, EC 1.1.3.15). Catalysed by glycolate dehydrogenase FAD-linked subunit: UA75_30030.
Glycolate <=> Glyoxylate. Glycolate + Acceptor <=> Glyoxylate + Reduced acceptor (R00476, EC 1.1.99.14). Catalysed by glycolate dehydrogenase FAD-linked subunit: UA75_30030.
Succinate + 2-Hydroxy-2,4-pentadienoate <=> 2-Hydroxy-6-oxonona-2,4-diene-1,9-dioate. 2-Hydroxy-2,4-pentadienoate + Succinate <=> 2-Hydroxy-6-oxonona-2,4-diene-1,9-dioate + H2O (R02603, EC 3.7.1.14). Catalysed by 2-hydroxy-6-oxonona-2,4-dienedioate hydrolase: UA75_05770.
Fumarate + Acetoacetate <=> 4-Fumarylacetoacetate. Acetoacetate + Fumarate <=> 4-Fumarylacetoacetate + H2O (R01364, EC 3.7.1.2). Catalysed by fumarylacetoacetase: UA75_00540.
(S)-Malate <=> Glyoxylate. (S)-Malate + CoA <=> Acetyl-CoA + H2O + Glyoxylate (R00472, EC 2.3.3.9). Catalysed by malate synthase: UA75_28485.
Pyruvate <=> Phosphoenolpyruvate. ATP + Pyruvate <=> ADP + Phosphoenolpyruvate (R00200, EC 2.7.1.40). Catalysed by pyruvate kinase: UA75_21795.
Phosphoenolpyruvate <=> Enolpyruvoyl-2-diphospho-5'-guanosine. Phosphoenolpyruvate + GTP <=> Enolpyruvoyl-2-diphospho-5'-guanosine + Diphosphate (R12646, EC 2.7.7.105). Catalysed by 2-phospho-L-lactate/phosphoenolpyruvate guanylyltransferase: UA75_26405.
Enolpyruvoyl-2-diphospho-5'-guanosine + 7,8-Didemethyl-8-hydroxy-5-deazariboflavin <=> Dehydro coenzyme F420-0. Enolpyruvoyl-2-diphospho-5'-guanosine + 7,8-Didemethyl-8-hydroxy-5-deazariboflavin <=> GMP + Dehydro coenzyme F420-0 (R12648, EC 2.7.8.28). Catalysed by LPPG:FO 2-phospho-L-lactate transferase: UA75_27200.
Dehydro coenzyme F420-0 <=> Coenzyme F420-0. Coenzyme F420-0 + FMN <=> Dehydro coenzyme F420-0 + Reduced FMN (R12720, EC 1.3.8.17). Catalysed by dehydro coenzyme F420 reductase / coenzyme F420-0:L-glutamate ligase / coenzyme F420-1:gamma-L-glutamate ligase: UA75_27205.

Name of this pathway: Microbial metabolism in diverse environments - Actinoalloteichus sp. GBA129-24
KEGG pathway acti01120
Class: Pathway map
